134 (SBRG/bigg_models): Inner Membrane
Organism: an organism or community that the file does not name
6 reactions and 1 gene.

1. S-methylmethionine permease (periplasm) (MMETt2pp)
   H+ [periplasm] + S-Methyl-L-methionine [periplasm] -> H+ [cytosol] + S-Methyl-L-methionine [cytosol]

2. D-allose transport via ABC system (periplasm) (ALLabcpp)
   ATP [cytosol] + D-Allose [periplasm] + H2O [cytosol] -> D-Allose [cytosol] + ADP [cytosol] + H+ [cytosol] + Phosphate [cytosol]

3. Xanthosine transport via proton symport (periplasm) (XTSNt2rpp)
   H+ [periplasm] + Xanthosine [periplasm] <-> Xanthosine [cytosol] + H+ [cytosol]

4. URIt2rpp
   H+ [periplasm] + Uridine [periplasm] <-> H+ [cytosol] + Uridine [cytosol]

5. Indole transport via proton symport, irreversible (periplasm) (INDOLEt2pp)
   Indole [cytosol] + H+ [cytosol] -> Indole [periplasm] + H+ [periplasm]
   Genes: EcHS_A0539

6. CYTDt2rpp
   H+ [periplasm] + Cytidine [periplasm] <-> Cytidine [cytosol] + H+ [cytosol]